AGORA2 Escherichia coli 2866350: Valine, leucine, and isoleucine metabolism
Organism: Escherichia coli 2866350
32 reactions and 37 genes.

reaction | equation | compartment | EC | gene rule | PMID
ACOADH2: acyl-CoA dehydrogenase (Isobutiryl-CoA) | 2 isobutyryl-CoA(4-) + O2 -> 2 2-Methylprop-2-enoyl-CoA + 2 H2O | cytosol | 1.3.8.1 | EC2866350_RS02750 | -
ALAM: (2S)-alpha-Leucine 2,3-aminomutase | L-leucine <-> (3R)-beta-Leucine | cytosol | - | EC2866350_RS13955 | -
DHAD1: dihydroxy-acid dehydratase (2,3-dihydroxy-3-methylbutanoate) | (R)-2,3-Dihydroxy-3-methylbutanoate -> 3-methyl-2-oxobutanoate + H2O | cytosol | 4.2.1.9 | 1116027.3.4323.peg | -
3MOBS: 3-methyl-2-oxobutanoate synthase | 3-Carboxy-3-hydroxy-4-methylpentanoate + CoA + H+ <-> 3-methyl-2-oxobutanoate + Acetyl-CoA + H2O | cytosol | 2.3.3.13, 4.1.3.12 | 1116027.3.340.peg | -
VALTA: Valine Transaminase | 2-Oxoglutarate + L-valine <-> 3-methyl-2-oxobutanoate + L-glutamate | cytosol | 2.6.1.42, 2.6.1.6 | 1116027.3.4322_18.peg | -
VPAMTr: Valine-pyruvate aminotransferase, reversible | Pyruvate + L-valine <-> 3-methyl-2-oxobutanoate + L-alanine | cytosol | 2.6.1.66 | 1116027.3.4116.peg | -
ILETA: Isoleucine Transaminase | 2-Oxoglutarate + L-isoleucine <-> 3-methyl-2-oxopentanoate + L-glutamate | cytosol | 2.6.1.42 | 1116027.3.4322_18.peg | -
OIVD3: 2-oxoisovalerate dehydrogenase (acylating; 3-methyl-2-oxopentanoate) | 3-methyl-2-oxopentanoate + CoA + NAD+ -> 2-methylbutanoyl-CoA(4-) + CO2 + NADH | cytosol | 1.2.1.25 | - | -
ACOAD20: (S)-2-methylbutanoyl-CoA:oxygen 2,3-oxidoreductase | 2 2-methylbutanoyl-CoA(4-) + O2 -> 2 2-methylcrotonoyl-CoA(4-) + 2 H2O | cytosol | 1.3.8.1 | EC2866350_RS02750 | -
LEUTA: Leucine Transaminase | 2-Oxoglutarate + L-leucine <-> 4-methyl-2-oxopentanoate + L-glutamate | cytosol | 2.6.1.42, 2.6.1.6, 2.6.1.67 | 1116027.3.4322_18.peg | -
OIVD1r: 2-oxoisovalerate dehydrogenase (acylating; 4-methyl-2-oxopentaoate) | 4-methyl-2-oxopentanoate + CoA + NAD+ <-> CO2 + Isovaleryl-CoA + NADH | cytosol | 1.2.1.25 | - | -
HIBD: 3 hydroxyisobutyrate dehydrogenase | 3-hydroxy-2-methylpropanoate + NAD+ -> 2-methyl-3-oxopropanoate + H+ + NADH | cytosol | 1.1.1.31 | EC2866350_RS14315 or EC2866350_RS22575 | -
IPMD2: (2R,3S)-3-methylmalate:NAD+ oxidoreductase | D-erythro-3-Methylmalate + NAD+ -> 2-Oxobutanoate + CO2 + NADH | cytosol | - | 1116027.3.339.peg | -
ACHBPL: (S)-2-Aceto-2-hydroxybutanoate pyruvate-lyase (carboxylating) | 2-Oxobutanoate + Hydroxy ethyl Thiamin diphosphate <-> (S)-2-Aceto-2-hydroxybutanoate + Thiamine diphosphate | cytosol | 2.2.1.6 | 1116027.3.344_6.peg or 1116027.3.345_7.peg or 1116027.3.4225_7.peg or 1116027.3.4226_6.peg or 1116027.3.4320_6.peg or 1116027.3.4321_7.peg | -
2AHBUTI: (S)-2-Aceto-2-hydroxybutanoate isomerase | (S)-2-Aceto-2-hydroxybutanoate <-> (R)-3-Hydroxy-3-methyl-2-oxopentanoate | cytosol | 1.1.1.86, 5.4.99.3 | (WP_000024951.1 or EC2866350_RS22210) or (WP_000024951.1 or EC2866350_RS22210) | -
23DHMPO: (R)-2,3-Dihydroxy-3-methylpentanoate:NADP+ oxidoreductase | (R)-2,3-Dihydroxy-3-methylpentanoate + NADP+ <-> (R)-3-Hydroxy-3-methyl-2-oxopentanoate + H+ + NADPH | cytosol | 1.1.1.86 | (EC2866350_RS22210 or WP_000024951.1) or (WP_000024951.1 or EC2866350_RS22210) | -
KARA2: ketol-acid reductoisomerase (2-Acetolactate) | (S)-2-Aceto-2-hydroxybutanoate + H+ + NADPH <-> (R)-2,3-Dihydroxy-3-methylpentanoate + NADP+ | cytosol | 1.1.1.86 | 1116027.3.4326.peg | -
DHAD2: Dihydroxy-acid dehydratase (2,3-dihydroxy-3-methylpentanoate) | (R)-2,3-Dihydroxy-3-methylpentanoate -> 3-methyl-2-oxopentanoate + H2O | cytosol | 4.2.1.9 | 1116027.3.4323.peg | -
ACLS_a: pyruvatethiamin diphosphate acetaldehydetransferase | H+ + Pyruvate + Thiamine diphosphate -> CO2 + Hydroxy ethyl Thiamin diphosphate | cytosol | 2.2.1.6 | ((EC2866350_RS22180 or EC2866350_RS01795 or EC2866350_RS21660) and (WP_001252744.1 or EC2866350_RS01800 or EC2866350_RS22185 or EC2866350_RS21655)) or (WP_000003820.1 or EC2866350_RS01980) or (WP_000754468.1 or WP_000168480.1) | -
ACLS_b: 2-Acetolactate pyruvate-lyase (carboxylating) | (S)-2-Acetolactate + Thiamine diphosphate <-> Hydroxy ethyl Thiamin diphosphate + Pyruvate | cytosol | 2.2.1.6 | 1116027.3.344_6.peg or 1116027.3.345_7.peg or 1116027.3.4225_7.peg or 1116027.3.4226_6.peg or 1116027.3.4320_6.peg or 1116027.3.4321_7.peg | -
ACLS: acetolactate synthase | H+ + 2 Pyruvate -> (S)-2-Acetolactate + CO2 | cytosol | 2.2.1.6 | WP_000168480.1 or WP_000754468.1 | -
ALACI: (S)-2-Acetolactate isomerase | (S)-2-Acetolactate <-> 2-Oxo-3-hydroxyisovalerate | cytosol | 5.4.99.3, 1.1.1.86 | 1116027.3.4326.peg | -
KARA3: ketol-acid reductoisomerase (2,3-dihydroxy-3-methylbutanoate) | (R)-2,3-Dihydroxy-3-methylbutanoate + NADP+ <-> 2-Oxo-3-hydroxyisovalerate + H+ + NADPH | cytosol | 1.1.1.86 | 1116027.3.4326.peg | -
KARA1: ketol-acid reductoisomerase (2,3-dihydroxy-3-methylbutanoate) | (R)-2,3-Dihydroxy-3-methylbutanoate + NADP+ <-> (S)-2-Acetolactate + H+ + NADPH | cytosol | 1.1.1.86 | 1116027.3.4326.peg | -
LPAMS: Lipoamide synthase | S-Acetyldihydrolipoamide + Thiamine diphosphate -> Hydroxy ethyl Thiamin diphosphate + lipoamide | cytosol | 1.2.4.1 | WP_000003820.1 or EC2866350_RS01980 | -
IPMDr: 3-isopropylmalate dehydrogenase (EC 1.1.1.85) | 3-Carboxy-2-hydroxy-4-methylpentanoate + NAD+ <-> 3-Carboxy-4-methyl-2-oxopentanoate + H+ + NADH | cytosol | 1.1.1.85 | 1116027.3.339.peg | -
OMCDC: 2-Oxo-4-methyl-3-carboxypentanoate decarboxylation | 3-Carboxy-4-methyl-2-oxopentanoate + H+ -> 4-methyl-2-oxopentanoate + CO2 | cytosol | 1.1.1.85 | - | -
IPPMIa: 3-isopropylmalate dehydratase | 3-Carboxy-2-hydroxy-4-methylpentanoate <-> 2-Isopropylmaleate + H2O | cytosol | 4.2.1.33 | 1116027.3.337_16.peg or 1116027.3.338_15.peg | -
IPPMIb: 2-isopropylmalate hydratase | 2-Isopropylmaleate + H2O <-> 3-Carboxy-3-hydroxy-4-methylpentanoate | cytosol | 4.2.1.33 | 1116027.3.337_16.peg or 1116027.3.338_15.peg | -
MACCOAT: 2-Methylacetyl-CoA thiolase | 2-methylacetoacetyl-CoA(4-) + CoA -> Acetyl-CoA + Propanoyl-CoA | cytosol | 2.3.1.16 | EC2866350_RS22570 or WP_000438729.1 or WP_001404019.1 or EC2866350_RS14320 | -
MMCD: Methylmalonyl Coenzyme A Decarboxylase | H+ + (S)-methylmalonyl-CoA(5-) -> CO2 + Propanoyl-CoA | cytosol | 4.1.1.9 | WP_000122080.1 or EC2866350_RS17430 | -
MMCOAHL: (2R,3S)-2-methylmalyl-CoA hydro-lyase (2-methylfumaryl-CoA-forming) | L-erythro-3-Methylmalyl-CoA <-> H2O + H+ + Mesaconyl-CoA | cytosol | - | EC2866350_RS22575 or EC2866350_RS14315 | -

Genes: EC2866350_RS22210, WP_000024951.1, 1116027.3.340.peg, 1116027.3.344_6.peg, 1116027.3.345_7.peg, 1116027.3.4225_7.peg, 1116027.3.4226_6.peg, 1116027.3.4320_6.peg, 1116027.3.4321_7.peg, WP_000168480.1, WP_000754468.1, EC2866350_RS22180, EC2866350_RS01795, EC2866350_RS21660, WP_001252744.1, EC2866350_RS01800, EC2866350_RS22185, EC2866350_RS21655, WP_000003820.1, EC2866350_RS01980, EC2866350_RS02750, 1116027.3.4326.peg, EC2866350_RS13955, 1116027.3.4323.peg, EC2866350_RS14315, EC2866350_RS22575, 1116027.3.4322_18.peg, 1116027.3.339.peg, 1116027.3.337_16.peg, 1116027.3.338_15.peg, EC2866350_RS22570, WP_000438729.1, WP_001404019.1, EC2866350_RS14320, WP_000122080.1, EC2866350_RS17430, 1116027.3.4116.peg